Tyrosine metabolism in Salmonella enterica subsp enterica serovar Enteritidis str SE15 1
Subsystem of AGORA2 Salmonella enterica subsp enterica serovar Enteritidis str SE15 1, a genome-scale metabolic model of Salmonella enterica subsp enterica serovar Enteritidis str SE15 1, version 2.01. It holds 23 reactions and 37 genes.

- 3,4-Dihydroxymandelaldehyde + H+ + NADH ⇌ 3,4-Dihydroxyphenylethyleneglycol + NAD+ in the cytosol. 3, 4-Dihydroxyphenylethyleneglycol:NAD+ Oxidoreductase (EC 1.1.1.1), encoded by SEEE151_RS39810 or SEEE151_RS45540 or WP_000645184.1 or SEEE151_RS24210 or WP_000864924.1 or WP_000152558.1.
- 3-Hydroxyphenylacetate + H+ + NADH + O2 → (3,4-dihydroxyphenyl)acetate + H2O + NAD+ in the cytosol. 3-Hydroxyphenylacetate,NADH:oxygen oxidoreductase (3-hydroxylating) (EC 1.14.13.3), encoded by SEEE151_RS32445.
- (3,4-dihydroxyphenyl)acetate + O2 → 5-Carboxymethyl-2-hydroxymuconate semialdehyde + H+ in the cytosol. 3,4-dihydroxyphenylacetate 2,3-dioxygenase (EC 1.13.11.15), encoded by (SEEE151_RS32465 or WP_000516978.1) or (SEEE151_RS32465 or WP_000516978.1).
- 5-Carboxymethyl-2-hydroxymuconate semialdehyde + H2O + NAD+ → 5-Carboxymethyl-2-hydroxymuconate + 2 H+ + NADH in the cytosol. 4 carboxy 2 hydroxymuconate 6 semialdehyde dehydrogenase (EC 1.1.1.312), encoded by WP_000723529.1 or SEEE151_RS32460.
- 5-Carboxymethyl-2-hydroxymuconate ⇌ 5-Carboxy-2-oxohept-3-enedioate in the cytosol. 5 carboxymethyl 2 hydroxymuconate delta isomerase (EC 5.3.3.10), encoded by SEEE151_RS32470.
- 5-Carboxy-2-oxohept-3-enedioate + H+ → 2-Hydroxyhepta-2-4-dienedioate + CO2 in the cytosol. 5 carboxy 2 oxohept 3 enedioate decarboxylation (EC 4.1.1.68), encoded by SEEE151_RS32455.
- 2-Hydroxyhepta-2-4-dienedioate ⇌ 2-Oxohept-3-ene-1,7-dioate in the cytosol. 2-hydroxyhepta-2,4-diene-1,7-dioate isomerase (EC 4.1.1.68), encoded by SEEE151_RS32455 or WP_000679210.1.
- 2-Oxohept-3-ene-1,7-dioate + H2O → 2,4-Dihydroxyhept-2-enedioate in the cytosol. 2-oxo-hept-3-ene-1,7-dioate hydratase (EC 4.2.1.-), encoded by SEEE151_RS32475 or WP_000884796.1.
- 2,4-Dihydroxyhept-2-enedioate → Pyruvate + Succinic semialdehyde in the cytosol. 2,4-dihydroxyhept-2-ene-1,7-dioic acid aldolase (EC 4.1.2.52), encoded by SEEE151_RS32480.
- Dopamine + H2O + O2 → 3,4-Dihydroxyphenylacetaldehyde + Hydrogen peroxide + Ammonium in the cytosol. 4- (2-Aminoethyl)-1, 2-Benzenediol:Oxygen Oxidoreductase (Deaminating) (Flavin-Containing) (EC 1.4.3.21, 1.4.3.4, 1.4.9.2, 1.4.99.4), encoded by WP_001094307.1.
- 2,5-dihydroxybenzoate + O2 ⇌ H+ + Maleylpyruvate in the cytosol. Gentisate:oxygen 1,2-oxidoreductase (decyclizing), encoded by WP_000273022.1 or SEEE151_RS41810.
- Maleylpyruvate ⇌ 3-Fumarylpyruvate in the cytosol. 3-Maleylpyruvate cis-trans-isomerase, encoded by WP_000969434.1 or WP_000861341.1.
- L-Arogenate + NAD+ ⇌ CO2 + NADH + L-tyrosine in the cytosol. Arogenate dehydrogenase (NAD+) (EC 1.3.1.43), encoded by 925126.3.4054_10_23.peg.
- S-Adenosyl-L-methionine + NADPH + L-tyrosine ⇌ 5-Deoxyadenosine + H+ + Iminoglycine + L-methionine + NADP+ + p-Cresol in the cytosol. 2-iminoacetate synthase, encoded by 925126.3.2938.peg or 925126.3.2939.peg.
- 2-Oxoglutarate + L-tyrosine ⇌ 3-(4-hydroxyphenyl)pyruvate + L-glutamate in the cytosol. Tyrosine Transaminase (EC 2.6.1.1, 2.6.1.5, 2.6.1.57, 2.6.1.9), encoded by 925126.3.2967_21.peg or 925126.3.3_21.peg or 925126.3.3183_20.peg or 925126.3.4164_21.peg or 925126.3.4390_16.peg or 925126.3.47_21.peg or 925126.3.737_21.peg.
- 2 3-(4-hydroxyphenyl)pyruvate + O2 → 2 4-hydroxyphenylacetate + 2 CO2 in the cytosol. 4-Hydroxyphenylpyruvate:oxygen oxidoreductase (decarboxylating), encoded by WP_000815309.1.
- 4-hydroxyphenylacetate + H+ + NADH + O2 → (3,4-dihydroxyphenyl)acetate + H2O + NAD+ in the cytosol. 4-hydroxyphenylacetate,nadh[c]:oxygen oxidoreductase (3-hydroxylating) (EC 1.14.13.3), encoded by SEEE151_RS32445.
- H2O + methylammonium + O2 → formaldehyde + Hydrogen peroxide + Ammonium in the cytosol. Methylamine Oxidase (EC 1.4.3.6), encoded by WP_001094307.1.
- NAD+ + Prephenate → 3-(4-hydroxyphenyl)pyruvate + CO2 + NADH in the cytosol. prephenate dehydrogenase (EC 1.3.1.12), encoded by 925126.3.4054_10_23.peg.
- NADP+ + Prephenate → 3-(4-hydroxyphenyl)pyruvate + CO2 + NADPH in the cytosol. PrephenateNADP+ oxidoreductase(decarboxylating) (EC 1.3.1.13), encoded by SEEE151_RS42910.
- ATP + H+ + Protein tyrosine ⇌ Protein Tyrosine Phosphate + ADP in the cytosol. ATP:[protein]-L-tyrosine O-phosphotransferase (receptor-type), encoded by WP_024137612.1 or WP_001145332.1.
- S-Adenosyl-L-methionine + Tyramine → N-methyltyraminium + S-Adenosyl-L-homocysteine + H+ in the cytosol. Catechol O-Methyltransferase (EC 2.1.1.6), encoded by SEEE151_RS39005.
- H2O + O2 + Tyramine → (4-hydroxyphenyl)acetaldehyde + Hydrogen peroxide + Ammonium in the cytosol. Tyramine:Oxygen Oxidoreductase (Deaminating) (Flavin-Containing) (Cytosol) (EC 1.4.3.21, 1.4.3.4, 1.4.9.2, 1.4.99.4), encoded by WP_001094307.1.

Genes: 925126.3.2938.peg, 925126.3.2939.peg, SEEE151_RS39810, SEEE151_RS45540, WP_000645184.1, SEEE151_RS24210, WP_000864924.1, WP_000152558.1, WP_000815309.1, SEEE151_RS32445, WP_001094307.1, WP_000723529.1, SEEE151_RS32460, SEEE151_RS32455, SEEE151_RS32470, SEEE151_RS32480, SEEE151_RS32465, WP_000516978.1, WP_000273022.1, SEEE151_RS41810, WP_000679210.1, 925126.3.4054_10_23.peg, WP_000969434.1, WP_000861341.1, SEEE151_RS32475, WP_000884796.1, SEEE151_RS42910, WP_024137612.1, WP_001145332.1, SEEE151_RS39005, 925126.3.2967_21.peg, 925126.3.3_21.peg, 925126.3.3183_20.peg, 925126.3.4164_21.peg, 925126.3.4390_16.peg, 925126.3.47_21.peg, 925126.3.737_21.peg